SRR9219891.asm1 (Gibbons-Lab/2021_microbiome_course_data): Pyrimidine catabolism
Organism: an organism or community that the file does not name
5 reactions and 3 genes.
The model file names no subsystems; reactions are grouped by the subsystem or pathway that their identifiers have in BiGG, VMH, KEGG or MetaCyc, so a group may be only a fragment of its pathway.

1. Dihydropyrimidinase (5,6-dihydrouracil), EC 3.5.2.2
   5,6-dihydrouracil + H2O => N-Carbamoyl-beta-alanine + H+  (cytosol)
   Genes: k141_61_57

2. B-ureidopropionase, EC 3.5.1.6
   N-Carbamoyl-beta-alanine + H2O + 2 H+ => Beta-Alanine + CO2 + Ammonium  (cytosol)

3. Dihydropyrimidinase (dihydrothymine), EC 3.5.2.2
   5,6-Dihydrothymine + H2O => 3-Ureidoisobutyrate + H+  (cytosol)
   Genes: k141_61_57

4. Dihydrouracil dehydrogenase (NADP), EC 1.3.1.2
   5,6-dihydrouracil + Nicotinamide adenine dinucleotide phosphate <=> H+ + Nicotinamide adenine dinucleotide phosphate - reduced + Uracil  (cytosol)
   Genes: k141_84_86 or (k141_84_86 and k141_94_57)

5. Dihydrothymin dehydrogenase (NADP), EC 1.3.1.2
   5,6-Dihydrothymine + Nicotinamide adenine dinucleotide phosphate <=> H+ + Nicotinamide adenine dinucleotide phosphate - reduced + Thymine  (cytosol)
   Genes: k141_84_86 or (k141_84_86 and k141_94_57)